Phospholipid Biosynthesis CL(16:0/16:1(9Z)/17:0cycw7/16:1(9Z)) (SMP0001341, PW001325)

Organism: Escherichia coli
Category: Metabolite Pathway / Metabolic

Reactions
1. Dihydroxyacetone phosphate + Hydrogen Ion + NADPH => NADP + Glycerol 3-phosphate; enzyme: glycerol-3-phosphate dehydrogenase (aerobic) (gpsA); EC 1.1.1.94
2. Acyl carrier protein (acpP) + Glycerol 3-phosphate => Acyl carrier protein (acpP) + LPA(18:1(9Z)/0:0); enzyme: Glycerol-3-phosphate acyltransferase (plsB)
3. LPA(18:1(9Z)/0:0) + Stearoyl-CoA => Coenzyme A + DG(19:1(9Z)/18:1(9Z)/0:0); enzyme: 1-acyl-sn-glycerol-3-phosphate acyltransferase (plsC)
4. Cytidine triphosphate + Hydrogen Ion + DG(19:1(9Z)/18:1(9Z)/0:0) => CDP-DG(19:1(9Z)/18:1(9Z)) + Pyrophosphate; enzyme: Phosphatidate cytidylyltransferase (cdsA)
5. CDP-DG(19:1(9Z)/18:1(9Z)) + Glycerol 3-phosphate => Cytidine monophosphate + Hydrogen Ion + PGP(18:1(9Z)/18:1(9Z)); enzyme: CDP-diacylglycerol--glycerol-3-phosphate 3-phosphatidyltransferase (pgsA)
6. CDP-DG(19:1(9Z)/18:1(9Z)) + L-Serine => Cytidine monophosphate + Hydrogen Ion + PS(19:iso/18:1(9Z)); enzyme: CDP-diacylglycerol--serine O-phosphatidyltransferase (pssA)
7. Acyl carrier protein (acpP) + LPA(18:1(9Z)/0:0) => Acyl carrier protein (acpP) + DG(19:1(9Z)/18:1(9Z)/0:0); enzyme: 1-acyl-sn-glycerol-3-phosphate acyltransferase (plsC)
8. Octadecenoyl-CoA (N-C18:1CoA) + Glycerol 3-phosphate => Coenzyme A + LPA(18:1(9Z)/0:0); enzyme: Glycerol-3-phosphate acyltransferase (plsB)
9. PS(16:0/17:0) + Hydrogen Ion => PE(16:0/17:0cycw7c) + Carbon dioxide; enzyme: Phosphatidylserine decarboxylase proenzyme (psd)
10. PGP(16:1(9Z)/16:1(9Z)) + Water => PG(16:1(9Z)/16:1(9Z)) + Phosphate; enzyme: phosphatidylglycerophosphatase (pgpB, pgpA)
11. PE(16:0/17:0cycw7c) + PG(16:1(9Z)/16:1(9Z)) => Ethanolamine + CL(16:0/16:1(9Z)/17:0cycw7c/16:1(9Z)); enzyme: cardiolipin synthase c (clsC)

Linked pathways
glycolysis and pyruvate dehydrogenase (SMP00807)

Proteins
1-acyl-sn-glycerol-3-phosphate acyltransferase (plsC, P26647); Glycerol-3-phosphate dehydrogenase [NAD(P)+] (gpsA, P0A6S7); Phosphatidylglycerophosphatase A (pgpA, P18200); CDP-diacylglycerol--serine O-phosphatidyltransferase (pssA, P23830); Acyl carrier protein (acpP, P0A6A8); Glycerol-3-phosphate acyltransferase (plsB, P0A7A7); CDP-diacylglycerol--glycerol-3-phosphate 3-phosphatidyltransferase (pgsA, P0ABF8); cardiolipin synthase c (clsC, P75919); Phosphatidate cytidylyltransferase (cdsA, P0ABG1); Phosphatidylserine decarboxylase proenzyme (psd, P0A8K1); Phosphatidylglycerophosphatase B (pgpB, P0A924)

Metabolites
CDP-DG(19:1(9Z)/18:1(9Z)); CL(16:0/16:1(9Z)/17:0cycw7c/16:1(9Z)); Carbon dioxide; Coenzyme A; Cytidine monophosphate; Cytidine triphosphate; DG(19:1(9Z)/18:1(9Z)/0:0); Dihydroxyacetone phosphate; Ethanolamine; Glycerol 3-phosphate; Hydrogen Ion; L-Serine; LPA(18:1(9Z)/0:0); NADP; NADPH; Octadecenoyl-CoA (N-C18:1CoA); PE(16:0/17:0cycw7c); PG(16:1(9Z)/16:1(9Z)); PGP(16:1(9Z)/16:1(9Z)); PGP(18:1(9Z)/18:1(9Z)); PS(16:0/17:0); PS(19:iso/18:1(9Z)); Phosphate; Pyrophosphate; Stearoyl-CoA; Water

Description
Phospholipids are membrane components in E. coli. The major phospholipids of E. coli are phosphatidylethanolamine, phosphatidylglycerol, and cardiolipin. All phospholipids contain sn-glycerol-3-phosphate esterified with fatty acids at the sn-1 and sn-2 positions. The reaction starts from a glycerone phosphate (dihydroxyacetone phosphate) produced in glycolysis. The glycerone phosphate is transformed into an sn-glycerol 3-phosphate (glycerol 3 phosphate) by NADPH-driven glycerol-3-phosphate dehydrogenase. sn-Glycerol 3-phosphate is transformed to a 1-acyl-sn-glycerol 3-phosphate (lysophosphatidic acid). This can be achieved by an sn-glycerol-3-phosphate acyltransferase that interacts either with a long-chain acyl-CoA or with an acyl-[acp]. The 1-acyl-sn-glycerol 3-phosphate is transformed into a 1,2-diacyl-sn-glycerol 3-phosphate (phosphatidic acid) through a 1-acylglycerol-3-phosphate O-acyltransferase. This compound is then converted into a CPD-diacylglycerol through a CTP phosphatidate cytididyltransferase. CPD-diacylglycerol can be transformed either into an L-1-phosphatidylserine or an L-1-phosphatidylglycerol-phosphate through a phosphatidylserine synthase or a phosphatidylglycerophosphate synthase, respectively. The L-1-phosphatidylserine transforms into L-1-phosphatidylethanolamine through a phosphatidylserine decarboxylase. On the other hand, L-1-phosphatidylglycerol-phosphate gets transformed into an L-1-phosphatidyl-glycerol through a phosphatidylglycerophosphatase. These 2 products combine to produce a cardiolipin and an ethanolamine. The L-1 phosphatidyl-glycerol can also interact with cardiolipin synthase resulting in a glycerol and a cardiolipin.

References
PMID 26443744, PMID 8041620, PMID 9278503, PMID 16738553, PMID 10074094, PMID 6251087, PMID 6997313, PMID 1557036, PMID 2995358, PMID 2002065, PMID 9205837, PMID 3042771, PMID 7610040, PMID 3003065, PMID 8195097, PMID 9097040, PMID 2846511, PMID 8940025